Arginine and proline metabolism in Clostridium sp. L2-50
Subsystem of 411489.0 (lanl/friendlyNets), a genome-scale metabolic model of Clostridium sp. L2-50. It holds 17 reactions and 21 genes.
The model file names no subsystems; reactions are grouped by the subsystem or pathway that their identifiers have in BiGG, VMH, KEGG or MetaCyc, so a group may be only a fragment of its pathway.

reaction | equation | compartment | EC | gene rule | PMID
rxn02275_c0: 4-Guanidinobutanamide amidohydrolase | 4-Guanidinobutanamide + H2O → 4-Guanidinobutanoate + NH3 | cytosol | 3.5.1.4 | EDO58159.1 | -
rxn00394_c0: L-Arginine amidinohydrolase | H2O + L-Arginine → Urea + Ornithine | cytosol | 3.5.3.1 | EDO57285.1 | -
rxn01636_c0: N2-Acetyl-L-ornithine:L-glutamate N-acetyltransferase | N-Acetylornithine + L-Glutamate ⇌ Ornithine + N-Acetyl-L-glutamate | cytosol | 2.3.1.35 | EDO58573.1 or EDO56883.1 | -
rxn01019_c0: Carbamoyl-phosphate:L-ornithine carbamoyltransferase | Ornithine + Carbamoylphosphate → Phosphate + H+ + Citrulline | cytosol | 2.1.3.3 | EDO58147.1 | -
rxn01917_c0: ATP:N-acetyl-L-glutamate 5-phosphotransferase | ATP + N-Acetyl-L-glutamate ⇌ n-acetylglutamyl-phosphate + ADP | cytosol | 2.7.2.8 | EDO58574.1 | -
rxn02465_c0: N-acetyl-L-glutamate-5-semialdehyde:NADP+ 5-oxidoreductase (phosphrylating) | NADPH + H+ + n-acetylglutamyl-phosphate → 2-Acetamido-5-oxopentanoate + NADP + Phosphate | cytosol | 1.2.1.38 | EDO58572.1 | -
rxn00931_c0: L-Proline:NADP+ 5-oxidoreductase | NADP + L-Proline ⇌ 1-Pyrroline-5-carboxylate + NADPH + 2 H+ | cytosol | 1.5.1.2 | EDO56573.1 | -
rxn00929_c0: L-Proline:NAD+ 5-oxidoreductase | NAD + L-Proline ⇌ NADH + 2 H+ + 1-Pyrroline-5-carboxylate | cytosol | 1.5.1.2 | EDO56573.1 | -
rxn01029_c0: Agmatine iminohydrolase | Agmatine + H2O → NH3 + N-Carbamoylputrescine | cytosol | 3.5.3.12 | EDO56807.1 | -
rxn00853_c0: N-Carbamoylputrescine amidohydrolase | N-Carbamoylputrescine + H2O + 2 H+ → CO2 + NH3 + Putrescine | cytosol | 3.5.1.53 | EDO57047.1 or EDO58209.1 | -
rxn00856_c0: putrescine:2-oxoglutarate aminotransferase | Putrescine + 2-Oxoglutarate ⇌ 4-Aminobutanal + L-Glutamate | cytosol | 2.6.1.29, 2.6.1.82 | EDO56632.1 | -
rxn00179_c0: ATP:L-glutamate 5-phosphotransferase | L-Glutamate + ATP → L-Glutamyl 5-phosphate + ADP | cytosol | 2.7.2.11 | EDO59102.1 | -
rxn02373_c0: L-glutamate-5-semialdehyde:NADP+ 5-oxidoreductase (phosphorylating) | NADPH + H+ + L-Glutamyl 5-phosphate → L-Glutamate5-semialdehyde + NADP + Phosphate | cytosol | 1.2.1.41 | EDO58410.1 | -
rxn02374_c0: L-glutamate 5-semialdehyde dehydratase (spontaneous) | L-Glutamate5-semialdehyde → H2O + H+ + 1-Pyrroline-5-carboxylate | cytosol | - | - | -
rxn00192_c0: Acetyl-CoA:L-glutamate N-acetyltransferase | Acetyl-CoA + L-Glutamate → N-Acetyl-L-glutamate + CoA + H+ | cytosol | 2.3.1.1 | EDO57852.1 or EDO57041.1 or EDO56931.1 or EDO57387.1 or EDO57461.1 or EDO57688.1 or EDO58573.1 or EDO56883.1 | -
rxn01459_c0: 4-Aminobutyraldehyde:NAD+ oxidoreductase | H2O + NADP + 4-Aminobutanal → NADPH + 2 H+ + GABA | cytosol | 1.2.1.3 | EDO56631.1 | -
rxn01851_c0: 4-aminobutanal:NAD+ 1-oxidoreductase | H2O + NAD + 4-Aminobutanal → NADH + 2 H+ + GABA | cytosol | 1.2.1.-, 1.2.1.19, 1.2.1.3 | EDO56631.1 | -